# Mycolic acid biosynthesis - Bradyrhizobium sp. SK17
KEGG pathway brk00074
Organism: Bradyrhizobium sp. SK17 (Prokaryotes > Bacteria > Alphaproteobacteria > Bradyrhizobium)
Genes are placed on KEGG's reference pathway by orthology. The organism may not use every step.
Class: Metabolism > Lipid metabolism

Reactions:
Malonyl-CoA + Acyl-carrier protein => Malonyl-[acyl-carrier protein]. Malonyl-CoA + Acyl-carrier protein <=> CoA + Malonyl-[acyl-carrier protein] (R01626, EC 2.3.1.39). Catalysed by [acyl-carrier-protein] S-malonyltransferase: fabD (CWS35_22235).
Apo-[acyl-carrier protein] => Acyl-carrier protein. CoA + Apo-[acyl-carrier protein] <=> Adenosine 3',5'-bisphosphate + Acyl-carrier protein (R01625, EC 2.7.8.7). Catalysed by holo-[acyl-carrier protein] synthase: acpS (CWS35_08470), CWS35_26850.

Other genes on the map:
CWS35_22245: acyl carrier protein [K02078]
